Nucleotide metabolism - Taylorella equigenitalis 14/56
KEGG pathway teg01232
Organism: Taylorella equigenitalis 14/56 (Prokaryotes > Bacteria > Betaproteobacteria > Taylorella)
Projected from a reference pathway through KEGG orthologs, so not all of it need apply to this organism.
Class: Pathway map

[Deoxyribonucleotide biosynthesis, ADP/GDP/CDP/UDP => dATP/dGTP/dCTP/dUTP (module M00053, complete in this genome)]
1. ADP => dADP. dADP + Thioredoxin disulfide + H2O <=> Thioredoxin + ADP (R02017, EC 1.17.4.1). Catalysed by ribonucleoside-diphosphate reductase alpha chain: nrdA (KUK_0411); ribonucleoside-diphosphate reductase beta chain: nrdB (KUK_0412).
2. dADP <=> dATP. ATP + dADP <=> ADP + dATP (R01137, EC 2.7.4.6). Catalysed by nucleoside-diphosphate kinase: ndk (KUK_1254).
3. New starting compound: GDP => dGDP. dGDP + Thioredoxin disulfide + H2O <=> GDP + Thioredoxin (R02019, EC 1.17.4.1). Catalysed by ribonucleoside-diphosphate reductase alpha chain: nrdA; ribonucleoside-diphosphate reductase beta chain: nrdB.
4. dGDP <=> dGTP. ATP + dGDP <=> ADP + dGTP (R01857, EC 2.7.4.6). Catalysed by nucleoside-diphosphate kinase: ndk.
5. New starting compound: CDP => dCDP. dCDP + Thioredoxin disulfide + H2O <=> Thioredoxin + CDP (R02024, EC 1.17.4.1). Catalysed by ribonucleoside-diphosphate reductase alpha chain: nrdA; ribonucleoside-diphosphate reductase beta chain: nrdB.
6. dCDP <=> dCTP. ATP + dCDP <=> ADP + dCTP (R02326, EC 2.7.4.6). Catalysed by nucleoside-diphosphate kinase: ndk.
7. New starting compound: UDP <=> dUDP. dUDP + Thioredoxin disulfide + H2O <=> Thioredoxin + UDP (R02018, EC 1.17.4.1). Catalysed by ribonucleoside-diphosphate reductase alpha chain: nrdA; ribonucleoside-diphosphate reductase beta chain: nrdB.
8. dUDP <=> dUTP. ATP + dUDP <=> ADP + dUTP (R02331, EC 2.7.4.6). Catalysed by nucleoside-diphosphate kinase: ndk.

[Pyrimidine deoxyribonucleotide biosynthesis, UDP => dTTP (module M00938, complete in this genome)]
1. UDP <=> dUDP. Reaction R02018 (nrdA, nrdB), as in step 7 of module M00053.
2. dUDP <=> dUTP. Reaction R02331 (ndk), as in step 8 of module M00053.
3. dUTP => dUMP. dUTP + H2O <=> dUMP + Diphosphate (R02100, EC 3.6.1.23). Catalysed by dUTP diphosphatase: dut (KUK_0254).
4. dUMP => dTMP. dUMP + 5,10-Methylenetetrahydrofolate <=> Dihydrofolate + dTMP (R02101, EC 2.1.1.45). Catalysed by thymidylate synthase: KUK_0937.
5. dTMP => dTDP. ATP + dTMP <=> ADP + dTDP (R02094, EC 2.7.4.9). Catalysed by dTMP kinase: tmk (KUK_0658).
6. dTDP <=> dTTP. ATP + dTDP <=> ADP + dTTP (R02093, EC 2.7.4.6). Catalysed by nucleoside-diphosphate kinase: ndk.

[Guanine ribonucleotide biosynthesis, IMP => GDP,GTP (module M00050, complete in this genome)]
1. IMP => Xanthosine 5'-phosphate. IMP + NAD+ + H2O <=> Xanthosine 5'-phosphate + NADH + H+ (R01130, EC 1.1.1.205). Catalysed by IMP dehydrogenase: guaB (KUK_0544).
2. Xanthosine 5'-phosphate => GMP. ATP + Xanthosine 5'-phosphate + Ammonia <=> AMP + Diphosphate + GMP (R01230, EC 6.3.5.2). Catalysed by GMP synthase (glutamine-hydrolysing): guaA (KUK_0546). Alternatively: ATP + Xanthosine 5'-phosphate + L-Glutamine + H2O <=> AMP + Diphosphate + GMP + L-Glutamate (R01231, EC 6.3.5.2). Catalysed by GMP synthase (glutamine-hydrolysing): guaA.
3. GMP <=> GDP. ATP + GMP <=> ADP + GDP (R00332, EC 2.7.4.8). Catalysed by guanylate kinase: gmk (KUK_1009).
4. GDP <=> GTP. ATP + GDP <=> ADP + GTP (R00330, EC 2.7.4.6). Catalysed by nucleoside-diphosphate kinase: ndk.

[Pyrimidine ribonucleotide biosynthesis, UMP => UDP/UTP,CDP/CTP (module M00052, complete in this genome)]
1. UMP <=> UDP. ATP + UMP <=> ADP + UDP (R00158, EC 2.7.4.22). Catalysed by uridylate kinase: pyrH (KUK_0634).
2. UDP <=> UTP. ATP + UDP <=> ADP + UTP (R00156, EC 2.7.4.6). Catalysed by nucleoside-diphosphate kinase: ndk.
3. UTP => CTP. ATP + UTP + Ammonia <=> ADP + Orthophosphate + CTP (R00571, EC 6.3.4.2). Catalysed by CTP synthase: pyrG (KUK_1404). Alternatively: ATP + UTP + L-Glutamine + H2O <=> ADP + Orthophosphate + CTP + L-Glutamate (R00573, EC 6.3.4.2). Catalysed by CTP synthase: pyrG.
4. CTP <=> CDP. ATP + CDP <=> ADP + CTP (R00570, EC 2.7.4.6). Catalysed by nucleoside-diphosphate kinase: ndk.

[Adenine ribonucleotide biosynthesis, IMP => ADP,ATP (module M00049, complete in this genome)]
1. IMP => N6-(1,2-Dicarboxyethyl)-AMP. GTP + IMP + L-Aspartate <=> GDP + Orthophosphate + N6-(1,2-Dicarboxyethyl)-AMP (R01135, EC 6.3.4.4). Catalysed by adenylosuccinate synthase: purA (KUK_0379).
2. N6-(1,2-Dicarboxyethyl)-AMP => AMP. N6-(1,2-Dicarboxyethyl)-AMP <=> Fumarate + AMP (R01083, EC 4.3.2.2). Catalysed by adenylosuccinate lyase: purB (KUK_0014).
3. AMP <=> ADP. ATP + AMP <=> 2 ADP (R00127, EC 2.7.4.3). Catalysed by adenylate kinase: adk (KUK_0602).
4. ADP <=> ATP. ATP + NDP <=> ADP + Nucleoside triphosphate (R00331, EC 2.7.4.6). Catalysed by nucleoside-diphosphate kinase: ndk.

[Further reactions]
* IMP => Inosine. IMP + H2O <=> Inosine + Orthophosphate (R01126, EC 3.1.3.5). Catalysed by 5'/3'-nucleotidase: surE (KUK_1272).
* AMP => Adenosine. AMP + H2O <=> Adenosine + Orthophosphate (R00183, EC 3.1.3.5). Catalysed by 5'/3'-nucleotidase: surE.
* GMP => Guanosine. GMP + H2O <=> Guanosine + Orthophosphate (R01227, EC 3.1.3.5). Catalysed by 5'/3'-nucleotidase: surE.
* Adenine <=> AMP. AMP + Diphosphate <=> Adenine + 5-Phospho-alpha-D-ribose 1-diphosphate (R00190, EC 2.4.2.7). Catalysed by adenine phosphoribosyltransferase: apt (KUK_1220).
* dGTP => Deoxyguanosine. dGTP + H2O <=> Deoxyguanosine + Triphosphate (R01856, EC 3.1.5.1). Catalysed by dGTPase: KUK_0797.
* dGMP => Deoxyguanosine. dGMP + H2O <=> Deoxyguanosine + Orthophosphate (R01968, EC 3.1.3.5). Catalysed by 5'/3'-nucleotidase: surE.
* dGMP <=> dGDP. ATP + dGMP <=> ADP + dGDP (R02090, EC 2.7.4.8). Catalysed by guanylate kinase: gmk.
* Uracil => UMP. UMP + Diphosphate <=> Uracil + 5-Phospho-alpha-D-ribose 1-diphosphate (R00966, EC 2.4.2.9). Catalysed by uracil phosphoribosyltransferase: upp (KUK_0322).
* UMP => Uridine. UMP + H2O <=> Uridine + Orthophosphate (R00963, EC 3.1.3.5). Catalysed by 5'/3'-nucleotidase: surE.
* CMP => Cytidine. CMP + H2O <=> Cytidine + Orthophosphate (R00511, EC 3.1.3.5). Catalysed by 5'/3'-nucleotidase: surE.
* CMP <=> CDP. ATP + CMP <=> ADP + CDP (R00512, EC 2.7.4.25). Catalysed by CMP/dCMP kinase: cmk (KUK_0430).
* dUMP => dUDP. ATP + dUMP <=> ADP + dUDP (R02098, EC 2.7.4.9). Catalysed by dTMP kinase: tmk.
* dUMP => Deoxyuridine. dUMP + H2O <=> Deoxyuridine + Orthophosphate (R02102, EC 3.1.3.5). Catalysed by 5'/3'-nucleotidase: surE.
* dCMP => Deoxycytidine. dCMP + H2O <=> Deoxycytidine + Orthophosphate (R01664, EC 3.1.3.5). Catalysed by 5'/3'-nucleotidase: surE.
* dCMP <=> dCDP. ATP + dCMP <=> ADP + dCDP (R01665, EC 2.7.4.25). Catalysed by CMP/dCMP kinase: cmk.
* dCTP => dUTP. dCTP + H2O <=> dUTP + Ammonia (R02325, EC 3.5.4.13). Catalysed by dCTP deaminase: dcd (KUK_0943).
* dTMP => Thymidine. dTMP + H2O <=> Thymidine + Orthophosphate (R01569, EC 3.1.3.5). Catalysed by 5'/3'-nucleotidase: surE.
* dTTP => dTMP. dTTP + H2O <=> dTMP + Diphosphate (R11323, EC 3.6.1.-). Catalysed by nucleoside triphosphate pyrophosphatase: KUK_0025.
* Adenosine <=> AMP. ATP + Adenosine <=> ADP + AMP (R00185, EC 2.7.1.20). Catalysed by adenosine kinase: adoK (KUK_0279).
* Xanthosine 5'-phosphate => Xanthosine. Xanthosine 5'-phosphate + H2O <=> Xanthosine + Orthophosphate (R02719, EC 3.1.3.5). Catalysed by 5'/3'-nucleotidase: surE.
* UTP => UMP. UTP + H2O <=> UMP + Diphosphate (R00662, EC 3.6.1.-). Catalysed by nucleoside triphosphate pyrophosphatase: KUK_0025.
* CTP => CMP. CTP + H2O <=> CMP + Diphosphate (R00515, EC 3.6.1.-). Catalysed by nucleoside triphosphate pyrophosphatase: KUK_0025.
* XTP => Xanthosine 5'-phosphate. XTP + H2O <=> Xanthosine 5'-phosphate + Diphosphate (R02720, EC 3.6.1.66). Catalysed by XTP/dITP diphosphohydrolase: KUK_0238.
* dIDP <=> dITP. ATP + dIDP <=> ADP + dITP (R03530, EC 2.7.4.6). Catalysed by nucleoside-diphosphate kinase: ndk.
* dITP => 2'-Deoxyinosine 5'-phosphate. dITP + H2O <=> 2'-Deoxyinosine 5'-phosphate + Diphosphate (R03531, EC 3.6.1.66). Catalysed by XTP/dITP diphosphohydrolase: KUK_0238.
* 2'-Deoxyinosine 5'-phosphate => Deoxyinosine. 2'-Deoxyinosine 5'-phosphate + H2O <=> Deoxyinosine + Orthophosphate (R12958, EC 3.1.3.5). Catalysed by 5'/3'-nucleotidase: surE.
* IDP <=> ITP. ATP + IDP <=> ADP + ITP (R00722, EC 2.7.4.6). Catalysed by nucleoside-diphosphate kinase: ndk.
* dAMP <=> dADP. ATP + dAMP <=> ADP + dADP (R01547, EC 2.7.4.3). Catalysed by adenylate kinase: adk.
* dAMP => Deoxyadenosine. dAMP + H2O <=> Deoxyadenosine + Orthophosphate (R02088, EC 3.1.3.5). Catalysed by 5'/3'-nucleotidase: surE.

[Modules complete in this genome]
* Adenine ribonucleotide biosynthesis, IMP => ADP,ATP (M00049)
* Guanine ribonucleotide biosynthesis, IMP => GDP,GTP (M00050)
* Pyrimidine ribonucleotide biosynthesis, UMP => UDP/UTP,CDP/CTP (M00052)
* Deoxyribonucleotide biosynthesis, ADP/GDP/CDP/UDP => dATP/dGTP/dCTP/dUTP (M00053)
* Pyrimidine deoxyribonucleotide biosynthesis, UDP => dTTP (M00938)
